Pyrimidine metabolism in Paenibacillus stellifer
Subsystem of KBase model GCF_000758685.1, a genome-scale metabolic model of Paenibacillus stellifer. It holds 68 reactions and 50 genes.
The model file names no subsystems; reactions are grouped by the subsystem or pathway that their identifiers have in BiGG, VMH, KEGG or MetaCyc, so a group may be only a fragment of its pathway.

- ATP + CMP + H+ <=> ADP + CDP in the cytosol. ATP:CMP phosphotransferase (EC 2.7.4.14, 2.7.4.25), encoded by PSTEL_RS16890.
- CDP + trdrd => H2O + dCDP + trdox in the cytosol. 2'-Deoxycytidine diphosphate:oxidized-thioredoxin 2'-oxidoreductase (EC 1.17.4.1), encoded by PSTEL_RS02470 or PSTEL_RS02475.
- ATP + dCDP <=> ADP + dCTP in the cytosol. ATP:dCDP phosphotransferase (EC 2.7.4.6), encoded by PSTEL_RS16785.
- dCTP + Cytidine <=> CMP + H+ + dCDP in the cytosol. dCTP:cytidine 5'-phosphotransferase (EC 2.7.1.48), encoded by PSTEL_RS01635.
- ATP + H+ + dCMP <=> ADP + dCDP in the cytosol. ATP:dCMP phosphotransferase (EC 2.7.4.14, 2.7.4.25), encoded by PSTEL_RS16890.
- Uridine + dCTP <=> H+ + UMP + dCDP in the cytosol. dCTP:uridine 5'-phosphotransferase (EC 2.7.1.48), encoded by PSTEL_RS01635.
- dATP + Uridine <=> H+ + UMP + dADP in the cytosol. dATP:uridine 5'-phosphotransferase (EC 2.7.1.48), encoded by PSTEL_RS01635.
- Uridine + TTP <=> H+ + UMP + dTDP in the cytosol. dTTP:uridine 5'-phosphotransferase (EC 2.7.1.48), encoded by PSTEL_RS01635.
- H2O + UMP => Phosphate + Uridine in the cytosol. Uridine 5'-monophosphate phosphohydrolase (EC 3.1.3.5), encoded by PSTEL_RS26330 and PSTEL_RS13995.
- UTP + Uridine <=> UDP + H+ + UMP in the cytosol. UTP:uridine 5'-phosphotransferase (EC 2.7.1.48), encoded by PSTEL_RS01635.
- dGTP + Uridine <=> H+ + UMP + dGDP in the cytosol. dGTP:uridine 5'-phosphotransferase (EC 2.7.1.48), encoded by PSTEL_RS01635.
- GTP + Uridine <=> GDP + H+ + UMP in the cytosol. GTP:uridine 5'-phosphotransferase (EC 2.7.1.48), encoded by PSTEL_RS01635.
- ATP + Uridine <=> ADP + H+ + UMP in the cytosol. ATP:uridine 5'-phosphotransferase (EC 2.7.1.48), encoded by PSTEL_RS01635.
- Uridine + dUTP <=> H+ + UMP + dUDP in the cytosol. dUTP:uridine 5'-phosphotransferase (EC 2.7.1.48), encoded by PSTEL_RS01635.
- ITP + Uridine <=> H+ + IDP + UMP in the cytosol. ITP:uridine 5'-phosphotransferase (EC 2.7.1.48), encoded by PSTEL_RS01635.
- ITP + Cytidine <=> CMP + H+ + IDP in the cytosol. ITP:cytidine 5'-phosphotransferase (EC 2.7.1.48), encoded by PSTEL_RS16890.
- ATP + H+ + UMP => ADP + UDP in the cytosol. ATP:UMP phosphotransferase (EC 2.7.4.14, 2.7.4.22, 2.7.4.4), no gene assigned.
- dUTP + Cytidine <=> CMP + H+ + dUDP in the cytosol. dUTP:cytidine 5'-phosphotransferase (EC 2.7.1.48), encoded by PSTEL_RS01635.
- ATP + dUDP <=> ADP + dUTP in the cytosol. ATP:dUDP phosphotransferase (EC 2.7.4.6), encoded by PSTEL_RS16785.
- H2O + dUTP => PPi + 2 H+ + dUMP in the cytosol. dUTP nucleotidohydrolase (EC 3.6.1.19, 3.6.1.23), encoded by PSTEL_RS15490.
- ATP + Deoxyuridine <=> ADP + H+ + dUMP in the cytosol. ATP:deoxyuridine 5'-phosphotransferase (EC 2.7.1.21), encoded by PSTEL_RS17370.
- H2O + dUMP => Phosphate + Deoxyuridine in the cytosol. 2'-Deoxyuridine 5'-monophosphate phosphohydrolase (EC 3.1.3.5), encoded by PSTEL_RS26330 and PSTEL_RS13995.
- Phosphate + Deoxyuridine <=> Uracil + deoxyribose-1-phosphate in the cytosol. deoxyuridine:orthophosphate 2-deoxy-D-ribosyltransferase (EC 2.4.2.1, 2.4.2.23, 2.4.2.3), encoded by (PSTEL_RS05150 and PSTEL_RS17255 and PSTEL_RS18075 and PSTEL_RS17260) or PSTEL_RS17250.
- Uracil + ribose-5-phosphate => H2O + Pseudouridine 5'-phosphate in the cytosol. uracil hydro-lyase (adding D-ribose 5-phosphate;pseudouridine-5'-phosphate-forming) (EC 3.2.-.-, 4.2.1.70), encoded by (PSTEL_RS15520 and PSTEL_RS23060) or (PSTEL_RS10630 and PSTEL_RS08610 and PSTEL_RS19820 and PSTEL_RS17000 and PSTEL_RS18580).
- Uracil + PRPP => PPi + H+ + UMP in the cytosol. UMP:diphosphate phospho-alpha-D-ribosyltransferase (EC 2.4.2.9), encoded by PSTEL_RS24310 and PSTEL_RS18570.
- Phosphate + Uridine <=> Uracil + Ribose 1-phosphate in the cytosol. Uridine:phosphate alpha-D-ribosyltransferase (EC 2.4.2.2, 2.4.2.3), encoded by PSTEL_RS17250.
- NADP + Hydrouracil <=> NADPH + H+ + Uracil in the cytosol. 5,6-Dihydrouracil:NADP+ oxidoreductase (EC 1.3.1.2), encoded by PSTEL_RS24750.
- Phosphate + Cytidine <=> Cytosine + Ribose 1-phosphate in the cytosol. Cytidine:orthophosphate alpha-D-ribosyltransferase (EC 2.4.2.2), encoded by PSTEL_RS17250.
- H2O + H+ + Cytosine => NH3 + Uracil in the cytosol. Cytosine aminohydrolase (EC 3.5.4.1), encoded by PSTEL_RS08860 and PSTEL_RS08870.
- 5-10-Methylenetetrahydrofolate + dUMP => dTMP + Dihydrofolate in the cytosol. 5,10-Methylenetetrahydrofolate:dUMP C-methyltransferase (EC 2.1.1.45), encoded by PSTEL_RS14895.
- H2O + dTMP => Phosphate + Thymidine in the cytosol. Thymidylate 5'-phosphohydrolase (EC 3.1.3.35, 3.1.3.5), encoded by PSTEL_RS26330 and PSTEL_RS13995.
- ATP + Thymidine <=> ADP + H+ + dTMP in the cytosol. ATP:thymidine 5'-phosphotransferase (EC 2.7.1.21), encoded by PSTEL_RS17370.
- ATP + H+ + dTMP <=> ADP + dTDP in the cytosol. ATP:dTMP phosphotransferase (EC 2.7.4.12, 2.7.4.13, 2.7.4.9), encoded by PSTEL_RS00100.
- TTP + Cytidine <=> CMP + H+ + dTDP in the cytosol. dTTP:cytidine 5'-phosphotransferase (EC 2.7.1.48), encoded by PSTEL_RS01635.
- ATP + dTDP <=> ADP + TTP in the cytosol. ATP:dTDP phosphotransferase (EC 2.7.4.6), encoded by PSTEL_RS16785.
- dGTP + Cytidine <=> CMP + H+ + dGDP in the cytosol. dGTP:cytidine 5'-phosphotransferase (EC 2.7.1.48), encoded by PSTEL_RS01635.
- dATP + Cytidine <=> CMP + H+ + dADP in the cytosol. dATP:cytidine 5'-phosphotransferase (EC 2.7.1.48), encoded by PSTEL_RS01635.
- NADPH + H+ + trdox <=> NADP + trdrd in the cytosol. NADPH:oxidized-thioredoxin oxidoreductase (EC 1.6.4.5, 1.8.1.9), encoded by PSTEL_RS01150 and PSTEL_RS22405 and PSTEL_RS03105 and PSTEL_RS17215 and PSTEL_RS21170 and PSTEL_RS15195.
- CTP + trdrd => H2O + dCTP + trdox in the cytosol. 2'-Deoxyuridine 5'-triphosphate:oxydized-thioredoxin 2'-oxidoreductase (EC 1.17.4.2), encoded by PSTEL_RS02485.
- UTP + trdrd => H2O + dUTP + trdox in the cytosol. 2'-Deoxyuridine 5'-triphosphate:oxydized-thioredoxin 2'-oxidoreductase (EC 1.17.4.2), encoded by PSTEL_RS02485.
- UDP + trdrd => H2O + dUDP + trdox in the cytosol. 2'-Deoxyuridine 5'-diphosphate:oxidized-thioredoxin 2'-oxidoreductase (EC 1.17.4.1), encoded by PSTEL_RS02470 or PSTEL_RS02475.
- ATP + CDP <=> ADP + CTP in the cytosol. ATP:CDP phosphotransferase (EC 2.7.4.6), encoded by PSTEL_RS16785.
- ATP + NH3 + UTP <=> ADP + Phosphate + CTP + 2 H+ in the cytosol. UTP:ammonia ligase(ADP-forming) (EC 6.3.4.2), encoded by PSTEL_RS00930.
- PRPP + Orotate => PPi + H+ + Orotidylic acid in the cytosol. Orotidine-5'-phosphate:diphosphate phospho-alpha-D-ribosyl-transferase (EC 2.4.2.10), encoded by PSTEL_RS18540.
- H+ + Orotidylic acid => CO2 + UMP in the cytosol. orotidine-5'-phosphate carboxy-lyase (UMP-forming) (EC 4.1.1.23), encoded by PSTEL_RS18545.
- H2O + S-Dihydroorotate <=> H+ + N-Carbamoyl-L-aspartate in the cytosol. (S)-Dihydroorotate amidohydrolase (EC 3.5.2.3), encoded by PSTEL_RS18560.
- H2O + 2',3'-Cyclic CMP => H+ + 3'-CMP in the cytosol. 2',3'-Cyclic CMP 3'-nucleotidohydrolase (EC 3.1.4.16), encoded by PSTEL_RS08075.
- H2O + CMP => Phosphate + Cytidine in the cytosol. Cytidine-5'-monophosphate phosphohydrolase (EC 3.1.3.5, 3.1.3.91), encoded by PSTEL_RS26330 and PSTEL_RS13995.
- GTP + Cytidine <=> GDP + CMP + H+ in the cytosol. GTP:cytidine 5'-phosphotransferase (EC 2.7.1.-, 2.7.1.48), encoded by PSTEL_RS01635.
- ATP + Cytidine <=> ADP + CMP + H+ in the cytosol. ATP:cytidine 5'-phosphotransferase (EC 2.7.1.-, 2.7.1.213, 2.7.1.48), encoded by PSTEL_RS01635.
- UTP + Cytidine <=> UDP + CMP + H+ in the cytosol. UTP:cytidine 5'-phosphotransferase (EC 2.7.1.48), encoded by PSTEL_RS01635.
- H2O + H+ + Cytidine => NH3 + Uridine in the cytosol. Cytidine aminohydrolase (EC 3.5.4.5), encoded by PSTEL_RS18935 and PSTEL_RS13340.
- H2O + 2',3'-Cyclic UMP => H+ + 3'-UMP in the cytosol. 2',3'-Cyclic UMP 3'-nucleotidohydrolase (EC 3.1.4.16), encoded by PSTEL_RS08075.
- H2O + H+ + 5-Methylcytosine => NH3 + Thymine in the cytosol. 5-Methylcytosine aminohydrolase (EC 3.5.4.1), encoded by PSTEL_RS08860 and PSTEL_RS08870.
- NADP + Dihydrothymine <=> NADPH + H+ + Thymine in the cytosol. 5,6-Dihydrothymine:NADP+ oxidoreductase (EC 1.3.1.2), encoded by PSTEL_RS24750.
- H2O + UppppU => UTP + H+ + UMP in the cytosol. P1,P4-bis(5'-uridyl)-tetraphosphate uridylohydrolase (EC 3.6.1.17), encoded by PSTEL_RS18995.
- H2O + ATP + L-Glutamine + UTP => ADP + Phosphate + L-Glutamate + CTP + 2 H+ in the cytosol. UTP:L-glutamine amido-ligase (ADP-forming) (EC 6.3.4.2), encoded by PSTEL_RS00930.
- ATP + UDP <=> ADP + UTP in the cytosol. ATP:UDP phosphotransferase (EC 2.7.4.6), encoded by PSTEL_RS16785.
- H2O + 2 ATP + L-Glutamine + H2CO3 => 2 ADP + Phosphate + L-Glutamate + 2 H+ + Carbamoylphosphate in the cytosol. hydrogen-carbonate:L-glutamine amido-ligase (ADP-forming, carbamate-phosphorylating) (EC 6.3.5.5), encoded by PSTEL_RS18555 and PSTEL_RS18550.
- L-Aspartate + Carbamoylphosphate => Phosphate + H+ + N-Carbamoyl-L-aspartate in the cytosol. Carbamoyl-phosphate:L-aspartate carbamoyltransferase (EC 2.1.3.2), encoded by PSTEL_RS18565.
- H2O + Hydrouracil => H+ + 3-Ureidopropanoate in the cytosol. 5,6-Dihydrouracil amidohydrolase (EC 3.5.2.2), encoded by PSTEL_RS24745.
- H2O + 2 H+ + 3-Ureidopropanoate => CO2 + NH3 + beta-Alanine in the cytosol. N-Carbamoyl-beta-alanine amidohydrolase (EC 3.5.1.6), encoded by PSTEL_RS01660.
- H2O + Dihydrothymine => H+ + 3-Ureidoisobutyrate in the cytosol. 5,6-Dihydrothymine amidohydrolase (EC 3.5.2.2), encoded by PSTEL_RS24745.
- H2O + 2 H+ + 3-Ureidoisobutyrate => CO2 + NH3 + 3-Aminoisobutanoate in the cytosol. 3-Ureidoisobutyrate amidohydrolase (EC 3.5.1.6), encoded by PSTEL_RS01660.
- H2O + dCMP => Phosphate + Deoxycytidine in the cytosol. 2'-Deoxycytidine 5'-monophosphate phosphohydrolase (EC 3.1.3.-, 3.1.3.5), encoded by PSTEL_RS26330 and PSTEL_RS13995.
- ATP + Deoxycytidine <=> ADP + H+ + dCMP in the cytosol. ATP:deoxycitidine 5'-phosphotransferase (EC 2.7.1.145, 2.7.1.74), encoded by PSTEL_RS10150.
- H2O + H+ + dCMP => NH3 + dUMP in the cytosol. dCMP aminohydrolase (EC 3.5.4.12), encoded by PSTEL_RS19355.
- H2O + H+ + Deoxycytidine => NH3 + Deoxyuridine in the cytosol. Deoxycytidine aminohydrolase (EC 3.5.4.14, 3.5.4.5), encoded by PSTEL_RS18935 and PSTEL_RS13340.